Glyoxylate Metabolism in an organism or community that the file does not name
Subsystem of 135 (SBRG/bigg_models), a genome-scale metabolic model of an organism or community that the file does not name. It holds 4 reactions and 4 genes.

- H+ + 2 Glyoxylate => 2-Hydroxy-3-oxopropanoate + CO2 in the cytosol. Glyoxalate carboligase (EC 4.1.1.47), encoded by ECIAI1_0510.
- (R)-Glycerate + ATP => 3-Phospho-D-glycerate + ADP + H+ in the cytosol. Glycerate kinase (EC 2.7.1.31), encoded by ECIAI1_0516.
- Glyoxylate + H+ + NADH => NAD+ + Glycolate in the cytosol. Glycolate dehydrogenase (NAD) (EC 1.1.1.26, 1.1.1.29, 1.1.1.79), encoded by ECIAI1_3718 or ECIAI1_1067.
- H+ + Glyoxylate + NADPH => NADP+ + Glycolate in the cytosol. Glycolate dehydrogenase (NADP) (EC 1.1.1.79), encoded by ECIAI1_1067 or ECIAI1_3718.